salinosporamide A biosynthesis in an organism or community that the file does not name
Subsystem of CAG-269_sp904419495 (ParkinsonLab/Chicken_microbiome), a genome-scale metabolic model of an organism or community that the file does not name. It holds 3 reactions and 1 gene.

1. Deoxyguanosine:orthophosphate ribosyltransferase (rxn01446_c0), EC 2.4.2.2, 2.4.2.4
   Phosphate + Deoxyguanosine ⇌ deoxyribose-1-phosphate + Guanine  (cytosol)
   Genes: k141_184_1_981
   KEGG R01969; MetaNetX MNXR103346

2. deoxyuridine:orthophosphate 2-deoxy-D-ribosyltransferase (rxn01799_c0), EC 2.4.2.2, 2.4.2.4
   Phosphate + Deoxyuridine ⇌ Uracil + deoxyribose-1-phosphate  (cytosol)
   Genes: k141_184_1_981
   KEGG R02484; MetaNetX MNXR97818

3. Deoxyinosine:orthophosphate ribosyltransferase (rxn01985_c0), EC 2.4.2.2, 2.4.2.4
   Phosphate + Deoxyinosine ⇌ deoxyribose-1-phosphate + HYXN  (cytosol)
   Genes: k141_184_1_981
   KEGG R02748; MetaNetX MNXR103348